Cardiolipin Biosynthesis CL(12:0/12:0/i-22:0/i-24:0) (SMP0263840)

Organism: Mus musculus
Category: Metabolite Pathway / Metabolic

Description
Cardiolipin (CL) is an important component of the inner mitochondrial membrane where it constitutes about 20% of the total lipid composition. It is essential for the optimal function of numerous enzymes that are involved in mitochondrial energy metabolism (Wikipedia). Cardiolipin biosynthesis occurs mainly in the mitochondria, but there also exists an alternative synthesis route for CDP-diacylglycerol that takes place in the endoplasmic reticulum. This second route may supplement this pathway. All membrane-localized enzymes are coloured dark green in the image. First, dihydroxyacetone phosphate (or glycerone phosphate) from glycolysis is used by the cytosolic enzyme glycerol-3-phosphate dehydrogenase [NAD(+)] to synthesize sn-glycerol 3-phosphate. Second, the mitochondrial outer membrane enzyme glycerol-3-phosphate acyltransferase esterifies an acyl-group to the sn-1 position of sn-glycerol 3-phosphate to form 1-acyl-sn-glycerol 3-phosphate (lysophosphatidic acid or LPA). Third, the enzyme 1-acyl-sn-glycerol-3-phosphate acyltransferase converts LPA into phosphatidic acid (PA or 1,2-diacyl-sn-glycerol 3-phosphate) by esterifying an acyl-group to the sn-2 position of the glycerol backbone. PA is then transferred to the inner mitochondrial membrane to continue cardiolipin synthesis. Fourth, magnesium-dependent phosphatidate cytidylyltransferase catalyzes the conversion of PA into CDP-diacylglycerol. Fifth, CDP-diacylglycerol--glycerol-3-phosphate 3-phosphatidyltransferase synthesizes phosphatidylglycerophosphate (PGP). Sixth, phosphatidylglycerophosphatase and protein-tyrosine phosphatase dephosphorylates PGP to form phosphatidylglycerol (PG). Last, cardiolipin synthase catalyzes the synthesis of cardiolipin by transferring a phosphatidyl group from a second CDP-diacylglycerol to PG. It requires a divalent metal cation cofactor.

References
PMID 3027100, PMID 3755721, PMID 3015943, PMID 1721057, PMID 16682971, PMID 16141072